Starch and sucrose metabolism in an organism or community that the file does not name
Subsystem of SRR9206026.asm1 (Gibbons-Lab/2021_microbiome_course_data), a genome-scale metabolic model of an organism or community that the file does not name. It holds 4 reactions and 7 genes.
The model file names no subsystems; reactions are grouped by the subsystem or pathway that their identifiers have in BiGG, VMH, KEGG or MetaCyc, so a group may be only a fragment of its pathway.

1. Beta-glucosidase (BGLA), EC 3.2.1.21, 3.2.1.74
   Cellobiose + H2O ⇌ 2 D-Glucose  (cytosol)
   Genes: k141_109_36 or k141_12_5

2. Beta-glucoside kinase (BGLK)
   ATP + Cellobiose + H2O → ADP + D-Glucose 6-phosphate + D-Glucose + H+  (cytosol)
   Genes: k141_71_76

3. Alpha glucosidase (MALT), EC 3.2.1.20
   H2O + Maltose → 2 D-Glucose  (cytosol)
   Genes: k141_126_109 or k141_126_115 or k141_97_147

4. PGMT_2
   Beta D Glucose 1 phosphate → D-Glucose 6-phosphate  (cytosol)
   Genes: k141_23_59